Gut microbiome atlas model msp_0428: Pyrimidine metabolism
Organism: Bacteroidales bacterium H5 (metagenomic species pangenome msp_0428)
53 reactions.
The model file names no subsystems; reactions are grouped by the subsystem or pathway that their identifiers have in BiGG, VMH, KEGG or MetaCyc, so a group may be only a fragment of its pathway.

1. rxn00107, EC 2.7.4.6
   ATP + 2'-Deoxy-5-hydroxymethylcytidine-5'-diphosphate ⇌ ADP + 2'-Deoxy-5-hydroxymethylcytidine-5'-triphosphate  (cytosol)

2. ATP:nucleoside-diphosphate phosphatransferase, EC 2.7.4.6
   ATP + UDP ⇌ ADP + UTP  (cytosol)

3. UTP:cytidine 5'-phosphotransferase, EC 2.7.1.48
   UTP + Cytidine → UDP + CMP  (cytosol)

4. UTP:ammonia ligase(ADP-forming), EC 6.3.4.2
   ATP + NH3 + UTP ⇌ ADP + Phosphate + CTP + 2 H+  (cytosol)

5. CTP pyrophosphohydrolase, EC 3.6.1.8
   H2O + CTP → PPi + CMP  (cytosol)

6. CTP aminohydrolase, EC 3.5.4.13
   H2O + CTP + H+ → NH3 + UTP  (cytosol)

7. UTP:ammonia ligase(ADP-forming), EC 6.3.4.2
   H2O + ATP + L-Glutamine + UTP → ADP + Phosphate + L-Glutamate + CTP + 2 H+  (cytosol)

8. ATP:nucleoside-diphosphate phosphatransferase, EC 2.7.4.6
   ATP + CDP ⇌ ADP + CTP  (cytosol)

9. Uridine triphosphate pyrophosphohydrolase, EC 3.6.1.8, 3.6.1.19
   H2O + UTP → PPi + UMP  (cytosol)

10. ATP:nucleoside-phosphate phosphotransferase, EC 2.7.4.4, 2.7.4.14, 2.7.4.22, 2.7.4.-
   ATP + UMP ⇌ ADP + UDP  (cytosol)

11. Uridine 5'-monophosphate phosphohydrolase, EC 3.1.3.5, 3.1.3.5
   H2O + UMP → Phosphate + H+ + Uridine  (cytosol)

12. ATP:uridine 5'-phosphotransferase, EC 2.7.1.48
   ATP + Uridine → ADP + UMP  (cytosol)

13. Orotidine-5'-phosphate carboxy-lyase, EC 4.1.1.23
   H+ + Orotidylic acid ⇌ CO2 + UMP  (cytosol)

14. UTP:uridine 5'-phosphotransferase, EC 2.7.1.48
   UTP + Uridine → UDP + UMP  (cytosol)

15. GTP:uridine 5'-phosphotransferase, EC 2.7.1.48
   GTP + Uridine → GDP + UMP  (cytosol)

16. ITP:uridine 5'-phosphotransferase, EC 2.7.1.48
   ITP + Uridine → IDP + UMP  (cytosol)

17. Uridine:orthophosphate ribosyltransferase, EC 2.4.2.2, 2.4.2.3
   Phosphate + H+ + Uridine ⇌ Uracil + Ribose 1-phosphate  (cytosol)

18. UMP:pyrophosphate phosphoribosyltransferase, EC 2.4.2.9
   Uracil + PRPP → PPi + UMP  (cytosol)

19. 5,6-Dihydrouracil:NAD+ oxidoreductase, EC 1.3.1.1
   NADH + H+ + Uracil → NAD + Hydrouracil  (cytosol)

20. deoxyuridine:orthophosphate 2-deoxy-D-ribosyltransferase, EC 2.4.2.1, 2.4.2.4, 2.4.2.23, 2.4.2.2
   Phosphate + H+ + Deoxyuridine ⇌ Uracil + deoxyribose-1-phosphate  (cytosol)

21. dGTP:uridine 5'-phosphotransferase, EC 2.7.1.48
   dGTP + Uridine → UMP + dGDP  (cytosol)

22. dUTP:uridine 5'-phosphotransferase, EC 2.7.1.48
   Uridine + dUTP → UMP + dUDP  (cytosol)

23. ATP:nucleoside-diphosphate phosphatransferase, EC 2.7.4.6
   ATP + dUDP ⇌ ADP + dUTP  (cytosol)

24. dUTP nucleotidohydrolase, EC 3.6.1.19, 3.6.1.23
   H2O + dUTP → PPi + dUMP  (cytosol)

25. 5'-nucleotidase (dUMP), EC 3.1.3.5, 3.1.3.5
   H2O + dUMP → Phosphate + H+ + Deoxyuridine  (cytosol)

26. ATP:deoxyuridine 5'-phosphotransferase, EC 2.7.1.21
   ATP + Deoxyuridine → ADP + dUMP  (cytosol)

27. dUTP:cytidine 5'-phosphotransferase, EC 2.7.1.48
   dUTP + Cytidine → CMP + dUDP  (cytosol)

28. Ribonucleotide reductase: UTP, EC 1.17.4.2
   UTP + trdrd → H2O + dUTP + trdox  (cytosol)

29. UDPglucose pyrophosphohydrolase, EC 3.6.1.8, 3.6.1.9, 3.6.1.45
   H2O + UDP-glucose → Glucose-1-phosphate + UMP  (cytosol)

30. Cytidine-5'-monophosphate phosphoribo(deoxyribo)hydrolase, EC 3.2.2.10
   H2O + CMP ⇌ ribose-5-phosphate + Cytosine  (cytosol)

31. Cytidine-5'-monophosphate phosphohydrolase, EC 3.1.3.5, 3.1.3.5
   H2O + CMP → Phosphate + H+ + Cytidine  (cytosol)

32. ATP:cytidine 5'-phosphotransferase, EC 2.7.1.48
   ATP + Cytidine → ADP + CMP  (cytosol)

33. GTP:cytidine 5'-phosphotransferase, EC 2.7.1.48
   GTP + Cytidine → GDP + CMP  (cytosol)

34. ITP:cytidine 5'-phosphotransferase, EC 2.7.1.48
   ITP + Cytidine → CMP + IDP  (cytosol)

35. Cytidine aminohydrolase, EC 3.5.4.5
   H2O + H+ + Cytidine → NH3 + Uridine  (cytosol)

36. dGTP:cytidine 5'-phosphotransferase, EC 2.7.1.48
   dGTP + Cytidine → CMP + dGDP  (cytosol)

37. ATP:CMP phosphotransferase, EC 2.7.4.14
   ATP + CMP ⇌ ADP + CDP  (cytosol)

38. Carbon-dioxide:L-glutamine amido-ligase (ADP-forming,, EC 6.3.5.5
   H2O + 2 ATP + L-Glutamine + H2CO3 → 2 ADP + Phosphate + L-Glutamate + H+ + Carbamoylphosphate  (cytosol)

39. Carbamoyl-phosphate:L-aspartate carbamoyltransferase, EC 2.1.3.2
   L-Aspartate + Carbamoylphosphate → Phosphate + 2 H+ + N-Carbamoyl-L-aspartate  (cytosol)

40. (S)-Dihydroorotate amidohydrolase, EC 3.5.2.3
   H2O + S-Dihydroorotate ⇌ H+ + N-Carbamoyl-L-aspartate  (cytosol)

41. N-Carbamoyl-beta-alanine amidohydrolase, EC 3.5.1.6
   H2O + 2 H+ + 3-Ureidopropanoate → CO2 + NH3 + beta-Alanine  (cytosol)

42. 5,6-Dihydrothymine:NAD+ oxidoreductase, EC 1.3.1.1
   NADH + H+ + Thymine → NAD + Dihydrothymine  (cytosol)

43. (S)-Dihydroorotate:(acceptor) oxidoreductase, EC 1.3.1.14, 1.3.99.11, 1.3.3.2
   NADH + H+ + Orotate → NAD + S-Dihydroorotate  (cytosol)

44. Orotidine-5'-phosphate:pyrophosphate phosphoribosyltransferase, EC 2.4.2.10
   PRPP + Orotate → PPi + Orotidylic acid  (cytosol)

45. ATP:dTMP phosphotransferase, EC 2.7.4.12, 2.7.4.9
   ATP + dTMP ⇌ ADP + dTDP  (cytosol)

46. Deoxycytidine aminohydrolase, EC 3.5.4.14, 3.5.4.5
   H2O + H+ + Deoxycytidine → NH3 + Deoxyuridine  (cytosol)

47. 2',3'-Cyclic UMP 3'-nucleotidohydrolase, EC 3.1.4.16
   H2O + 2',3'-Cyclic UMP → 3'-UMP  (cytosol)

48. Uridine 3'-monophosphate phosphohydrolase, EC 3.1.3.6
   H2O + 3'-UMP → Phosphate + H+ + Uridine  (cytosol)

49. 2',3'-Cyclic CMP 3'-nucleotidohydrolase, EC 3.1.4.16
   H2O + 2',3'-Cyclic CMP → 3'-CMP  (cytosol)

50. Cytidine 3'-phosphate phosphohydrolase, EC 3.1.3.6
   H2O + 3'-CMP → Phosphate + H+ + Cytidine  (cytosol)

51. 3-Ureidoisobutyrate amidohydrolase, EC 3.5.1.6
   H2O + 2 H+ + 3-Ureidoisobutyrate → CO2 + NH3 + 3-Aminoisobutanoate  (cytosol)

52. TRDR, EC 1.6.4.5, 1.8.1.9
   NADP + trdrd → NADPH + H+ + trdox  (cytosol)

53. 2'-Deoxyuridine 5'-diphosphate:oxidized-thioredoxin, EC 1.17.4.1
   UDP + trdrd → H2O + dUDP + trdox  (cytosol)